poly(glycerol phosphate) wall teichoic acid biosynthesis in an organism or community that the file does not name
Subsystem of BPE_RA11 (Devlin-Moyer/macaw), a genome-scale metabolic model of an organism or community that the file does not name. It holds 3 reactions and 3 genes.

1. D-alanine--[D-alanyl carrier protein] ligase;D-alanine--[D-alanine carrier protein] ligase
   ATP + D-alanine + ACP → AMP + D-Ala-DltC + diphosphate  (system)
   Genes: BP2987

2. UDP-N-acetylglucosaminemdashundecaprenyl-phosphate N-acetylglucosaminephosphotransferase;undecaprenyl-phosphate N-acetylglucosaminyl 1-phosphate transferase, EC 2.7.8.33
   di-trans,octa-cis-undecaprenyl phosphate + UDP-N-acetyl-alpha-D-glucosamine → N-acetyl-alpha-D-glucosaminyldiphospho-ditrans,octacis-undecaprenol + UMP  (system)
   Genes: BP3151

3. PG:teichoic acid D-alanyltransferase
   1-Phosphatidyl-2-O-D-Ala-Glycerol + 4-O-{poly[(2R)-2-alpha-D-glucosyl-1-glycerophospho]-(2R)-glycerophospho}-N-acetyl-beta-D-mannosaminyl-(1->4)-N-acetyl-alpha-D-glucosaminyl-diphospho-ditrans,octacis-undecaprenol → D-Alanyl-alanyl-poly(glycerolphosphate) + L-1-PHOSPHATIDYL-GLYCEROL  (system)
   Genes: BP2988